NP_bin_6_pep (JianfengLiu1/Biohydrogen_GEMs_iMeta), a genome-scale metabolic model of an organism or community that the file does not name: subsystems with one or two reactions
The model file names no subsystems; reactions are grouped by the subsystem or pathway that their identifiers have in BiGG, VMH, KEGG or MetaCyc, so a group may be only a fragment of its pathway.

1. Acetyl-CoA carboxylase, EC 6.4.1.2
   Acetyl-CoA + ATP + Bicarbonate => ADP + H+ + Malonyl CoA + Phosphate  (cytosol)
   Genes: NP_bin_6_GM000669 or NP_bin_6_GM000670 or NP_bin_6_GM000671 or NP_bin_6_GM000788 or (NP_bin_6_GM000669 and NP_bin_6_GM000671) or (NP_bin_6_GM000670 and NP_bin_6_GM000671) or (NP_bin_6_GM000669 and NP_bin_6_GM000670 and NP_bin_6_GM000671)
Subsystem: Membrane Lipid Metabolism

1. Phosphoacetylglucosamine mutase, EC 5.4.2.3
   N-Acetyl-D-glucosamine 6-phosphate <=> N-Acetyl-D-glucosamine 1-phosphate  (cytosol)
   Genes: NP_bin_6_GM000883
Subsystem: Aminosugars metabolism

1. Acyl-CoA dehydrogenase (hexadecanoyl-CoA)
   NAD+ + Palmitoyl-CoA (n-C16:0CoA) <=> H+ + Trans-Hexadec-2-enoyl-CoA + NADH  (cytosol)
Subsystem: Lipids

1. O3-Acetyl-L-serine acetate-lyase (adding hydrogen sulfide), cytosol, EC 2.5.1.47
   O-Acetyl-L-serine + Selenide => Acetate + Selenocysteine  (cytosol)
2. Selenocysteine lyase (nadph)
   NADPH + Selenocysteine => L-Alanine + NADP+ + Selenide  (cytosol)
   Genes: NP_bin_6_GM001201
Subsystem: Selenoamino acid metabolism

1. Phosphoribosylaminoimidazole carboxylase, EC 4.1.1.21
   5-amino-1-(5-phospho-D-ribosyl)imidazole + CO2 <=> 5-amino-1-(5-phospho-D-ribosyl)imidazole-4-carboxylate + H+  (cytosol)
   Genes: NP_bin_6_GM001220
Subsystem: IMP Biosynthesis

1. Alcohol dehydrogenase  glycerol  NADP, EC 1.1.1.2, 1.1.1.21, 1.1.1.372, 1.1.1.72
   D-Glyceraldehyde + H+ + NADPH <=> Glycerol + NADP+  (cytosol)
   Genes: NP_bin_6_GM000724
Subsystem: Glycerolipid metabolism

1. ATP:pantetheine-4'-phosphate adenylyltransferase, EC 2.7.7.3
   ATP + H+ + Pantetheine 4'-phosphate => Dephospho-CoA + Diphosphate  (cytosol)
   Genes: NP_bin_6_GM000633
Subsystem: Cofactor and Prosthetic Group Biosynthesis, Pantothenate and CoA Biosynthesis

1. Benzoylsuccinyl-CoA thiolase
   CoA + 4 H+ + O-Succinylbenzoyl-CoA <=> Benzoyl-CoA + Succinyl-CoA  (cytosol)
2. Succinyl:benzoate CoA transferase
   Benzoate + 4 H+ + Succinyl-CoA <=> Benzoyl-CoA + Succinate  (cytosol)
Subsystem: Aromatic Compound degradation

1. Cellobiose phosphorylase, EC 2.4.1.20
   Cellobiose + Phosphate <=> D-Glucose 1-phosphate + D-Glucose  (cytosol)
   Genes: NP_bin_6_GM000922
Subsystem: Cellulose Metabolism

1. Carboxymycobactin Fe loading reaction  spontaneous
   Carboxymycobactin T (R=8 carbon, final carbon is carboxyl group) + Iron (Fe3+) => Iron(III) chelated carboxymycobactin T (R=8 carbon, final carbon is carboxyl group)  (extracellular space)
   Genes: none (spontaneous)
2. Ferripyoverdine complex formation  P putida KT2440 specific
   Iron (Fe3+) + Pyoverdine P putida specific <=> Ferrypyoverdine P putida KT2440 specific  (extracellular space)
   Genes: none (spontaneous)
Subsystem: Iron uptake and metabolism

1. Menauinol oxidase  72 protons
   4 H+ [cytosol] + Menaquinol 7 [cytosol] + 0.5 O2 [cytosol] => H2O [cytosol] + 4 H+ [extracellular space] + Menaquinone 7 [cytosol]
2. NADH dehydrogenase  Menaquinone 7  no proton
   H+ + Menaquinone 7 + NADH => Menaquinol 7 + NAD+  (cytosol)
   Genes: NP_bin_6_GM000974
Subsystem: Membrane bioenergetics

1. Dihydroneopterin aldolase
   Dihydroneopterin => 2 Amino 4 hydroxy 6 hydroxymethyl 7 8 dihydropteridine + Glycolaldehyde  (cytosol)
   Genes: NP_bin_6_GM000104
2. Dihydropteroate synthase
   2 Amino 4 hydroxy 6 hydroxymethyl 7 8 dihydropteridine + 4-Aminobenzoate => Dihydropteroate + H2O  (cytosol)
   Genes: NP_bin_6_GM000106
Subsystem: Folate biosynthesis

1. Fatty acid  CoA ligase  hexadecanoate, EC 6.2.1.3
   ATP + CoA + Hexadecanoate (n-C16:0) => AMP + Palmitoyl-CoA (n-C16:0CoA) + Diphosphate  (cytosol)
Subsystem: Fatty acid activation

1. FMNH2 dependent monooxygenase
   Reduced FMN + O2 + Taurine => Aminoacetaldehyde + FMN C17H19N4O9P + H2O + H+ + Sulfite  (cytosol)
Subsystem: Sulfur metabolism

1. FGFT_1
   N1-(5-Phospho-D-ribosyl)glycinamide + H2O + 5,10-Methenyltetrahydrofolate => N2-Formyl-N1-(5-phospho-D-ribosyl)glycinamide + 2 H+ + 5,6,7,8-Tetrahydrofolate  (cytosol)
   Genes: NP_bin_6_GM001216
Subsystem: One carbon pool by folate

1. Farnesyltranstransferase, EC 2.5.1.29
   Farnesyl diphosphate + Isopentenyl diphosphate => Geranylgeranyl diphosphate + Diphosphate  (cytosol)
   Genes: NP_bin_6_GM000975 or NP_bin_6_GM001450
Subsystem: Cholesterol metabolism

1. Glucan hydrolysis by beta-1,4- and beta-1,3 glucosidase
   Beta-1,3/1,4-glucan (Barley, n=4, Glc beta1->3,4 Glc) + 3 H2O => 4 D-Glucose  (cytosol)
   Genes: NP_bin_6_GM001378
2. Glucan hydrolysis by beta-1,4- and beta-1,3 glucosidase
   Beta-1,3/1,4-glucan (Barley, n=6, Glc beta1->3,4 Glc) + 5 H2O => 6 D-Glucose  (cytosol)
   Genes: NP_bin_6_GM001378
Subsystem: Glucan Metabolism

1. (3R)-3-Hydroxybutanoyl-CoA hydro-lyase, EC 4.2.1.55
   (R)-3-Hydroxybutyryl-CoA <=> Crotonoyl-CoA + H2O  (cytosol)
   Genes: NP_bin_6_GM000857
Subsystem: Glyoxylate and dicarboxylate metabolism

1. Inorganic diphosphatase
   H2O + Diphosphate => 2 Phosphate + H+  (cytosol)
   Genes: NP_bin_6_GM000776
Subsystem: Inorganic polyphosphates metabolism

1. Ketol-acid reductoisomerase
   (S)-2-Aceto-2-hydroxybutanoate => (R)-3-Hydroxy-3-methyl-2-oxopentanoate  (cytosol)
   Genes: NP_bin_6_GM000232
2. Ketol-acid reductoisomerase, (R)-2,3-Dihydroxy-3-methylpentanoate forming
   (R)-3-Hydroxy-3-methyl-2-oxopentanoate + H+ + NADPH => (R)-2,3-Dihydroxy-3-methylpentanoate + NADP+  (cytosol)
   Genes: NP_bin_6_GM000232
Subsystem: Amino acid metabolism: Valine, Leucine and Isoleucine biosynthesis

1. B-ketoacyl synthetase (palmitate, n-C16:0), EC 2.3.1.41, 2.3.1.85
   Acetyl-CoA + 20 H+ + 7 Malonyl CoA + 14 NADPH => 7 CO2 + 8 CoA + 6 H2O + Hexadecanoate (n-C16:0) + 14 NADP+  (cytosol)
   Genes: (NP_bin_6_GM000663 and NP_bin_6_GM000664) or (NP_bin_6_GM000662 and NP_bin_6_GM000663 and NP_bin_6_GM000664)
Subsystem: Fatty acid elongation

1. Laminaribiase
   H2O + Laminaribiose => 2 D-Glucose  (cytosol)
   Genes: NP_bin_6_GM001378
Subsystem: Laminarine Metabolism

1. MECDPDH4E
   2-C-methyl-D-erythritol 2,4-cyclodiphosphate + Reduced ferredoxin + H+ <=> Oxidized ferredoxin + 1-hydroxy-2-methyl-2-(E)-butenyl 4-diphosphate + H2O  (cytosol)
   Genes: NP_bin_6_GM000588
Subsystem: Terpenoid backbone biosynthesis

1. METRR
   L-Methionine <=> D-Methionine  (cytosol)
Subsystem: Cysteine and methionine metabolism

1. Methylglyoxal synthase, EC 4.2.3.3
   Dihydroxyacetone phosphate => Methylglyoxal + Phosphate  (cytosol)
   Genes: NP_bin_6_GM000910 (can also be spontaneous)
Subsystem: Methylglyoxal Metabolism

1. Methylmalonate-semialdehyde dehydrogenase (propanol), EC 1.2.1.87
   CoA + NAD+ + Propanal => H+ + NADH + Propanoyl-CoA  (cytosol)
   Genes: NP_bin_6_GM001036
Subsystem: 1 2 Propanediol Catabolism

1. NAD diphosphatase, peroxisomal
   H2O + NAD+ <=> AMP + NMN + 2 H+  (cytosol)
   Genes: NP_bin_6_GM001405
Subsystem: Lipid Metabolism

1. NADH dehydrogenase (ubiquinone-8 & 3.5 protons), EC 1.6.5.3
   4.5 H+ [cytosol] + NADH [cytosol] + Ubiquinone-8 [cytosol] => 3.5 H+ [extracellular space] + NAD+ [cytosol] + Ubiquinol-8 [cytosol]
   Genes: NP_bin_6_GM001075 and NP_bin_6_GM001078 and NP_bin_6_GM001079
Subsystem: Oxidoreduction of electron transfer metabolites

1. Ammomnium proton dissociation
   H+ + Ammonia <=> Ammonium  (cytosol)
   Genes: none (spontaneous)
Subsystem: Other

1. Nucleoside-triphosphatase (ATP), EC 3.6.1.15, 3.6.1.3, 3.6.1.5, 3.6.1.8, 3.6.3.1, 3.6.3.10, 3.6.3.11, 3.6.3.12, 3.6.3.14, 3.6.3.15, 3.6.3.16, 3.6.3.17, 3.6.3.18, 3.6.3.19, 3.6.3.2, 3.6.3.20, 3.6.3.21, 3.6.3.22, 3.6.3.23, 3.6.3.24, 3.6.3.25, 3.6.3.26, 3.6.3.27, 3.6.3.28, 3.6.3.29, 3.6.3.3, 3.6.3.30, 3.6.3.31, 3.6.3.32, 3.6.3.33, 3.6.3.34, 3.6.3.35, 3.6.3.36, 3.6.3.37, 3.6.3.38, 3.6.3.39, 3.6.3.4, 3.6.3.40, 3.6.3.41, 3.6.3.42, 3.6.3.43, 3.6.3.44, 3.6.3.46, 3.6.3.47, 3.6.3.48, 3.6.3.49, 3.6.3.5, 3.6.3.50, 3.6.3.51, 3.6.3.52, 3.6.3.53, 3.6.3.54, 3.6.3.6, 3.6.3.7, 3.6.3.8, 3.6.3.9, 3.6.4.1, 3.6.4.10, 3.6.4.11, 3.6.4.12, 3.6.4.13, 3.6.4.2, 3.6.4.3, 3.6.4.4, 3.6.4.5, 3.6.4.6, 3.6.4.7, 3.6.4.8, 3.6.4.9
   ATP + H2O => ADP + H+ + Phosphate  (cytosol)
   Genes: NP_bin_6_GM001005
2. ATP maintenance requirement, EC 3.6.1.15, 3.6.1.3, 3.6.1.5
   ATP + H2O => ADP + H+ + Phosphate  (cytosol)
Subsystem: Biomass and maintenance functions

1. R05611
   All-trans-Heptaprenyl diphosphate + Isopentenyl diphosphate => All-trans-Octaprenyl diphosphate + Diphosphate  (cytosol)
Subsystem: Ubiquinone and other terpenoid-quinone biosynthesis

1. P52O
   2-Oxoglutarate + Pyridoxamine 5'-phosphate => D-Glutamate + Pyridoxal 5'-phosphate  (cytosol)
Subsystem: Vitamin B6 metabolism

1. Pyruvate carboxylase, EC 6.4.1.1
   ATP + Bicarbonate + Pyruvate => ADP + H+ + Oxaloacetate + Phosphate  (cytosol)
   Genes: NP_bin_6_GM000790
Subsystem: TCA cycle

1. B phosphoglucomutase, EC 5.4.2.6
   Beta D glucose 6 phosphate <=> Beta D Glucose 1 phosphate  (cytosol)
   Genes: NP_bin_6_GM000179
Subsystem: Carbohydrates and related molecules

1. Phosphopantothenate-cysteine ligase, EC 6.3.2.5
   D-4'-Phosphopantothenate + CTP + L-Cysteine => N-((R)-4-Phosphopantothenoyl)-L-cysteine + CDP + H+ + Phosphate  (cytosol)
Subsystem: Vitamins and Cofactor Biosynthesis

1. Phosphoribosylaminoimidazole synthetase, EC 6.3.3.1
   ATP + 2-(Formamido)-N1-(5-phospho-D-ribosyl)acetamidine => ADP + 5-amino-1-(5-phospho-D-ribosyl)imidazole + H+ + Phosphate  (cytosol)
   Genes: NP_bin_6_GM001217
Subsystem: Nucleotides and nucleic acids

1. Phosphoribosylformylglycinamidine cyclo-ligase, EC 6.3.3.1
   ATP + 2-(Formamido)-N1-(5-phospho-D-ribosyl)acetamidine => ADP + 5-amino-1-(5-phospho-D-ribosyl)imidazole + Phosphate + H+  (cytosol)
   Genes: NP_bin_6_GM001217
Subsystem: Purine metabolism (De novo)

1. 3 hydroxyacyl Coa dehydratase   3R  3 hydroxyhexadecanoyl CoA
   3 Hydroxyhexadecanoyl CoA <=> H2O + Trans-Hexadec-2-enoyl-CoA  (cytosol)
2. R hydroxy acyl CoA thioesterase  C160
   3 Hydroxyhexadecanoyl CoA + H2O => 3 Hydroxyhexadecanoic acid + CoA + H+  (cytosol)
Subsystem: PHAs Metabolism

1. SKDH_1
   3-Dehydroshikimate + H+ + NADH => NAD+ + Shikimate  (cytosol)
   Genes: NP_bin_6_GM000437
Subsystem: Phenylalanine, tyrosine and tryptophan biosynthesis

1. Superoxide dismutase, EC 1.15.1.1
   2 H+ + 2 Superoxide anion => Hydrogen peroxide + O2  (cytosol)
   Genes: NP_bin_6_GM000433
Subsystem: ROS Detoxification

1. Ferredoxin-sulfite reductase, EC 1.8.7.1
   6 Reduced ferredoxin + 8 H+ + Sulfite => 6 Oxidized ferredoxin + 3 H2O + Hydrogen sulfide  (cytosol)
Subsystem: Sulfur Cysteine and methionine metabolism

1. Tryptophan transaminase, EC 2.6.1.27
   2-Oxoglutarate + L-Tryptophan <=> L-Glutamate + Indolepyruvate  (cytosol)
   Genes: NP_bin_6_GM000690
Subsystem: Tryptophan metabolism

1. UDP-N-acetylglucosamine 4-epimerase, EC 5.1.3.2, 5.1.3.7
   UDP-N-acetyl-D-glucosamine <=> UDP-N-acetyl-D-galactosamine  (cytosol)
   Genes: NP_bin_6_GM000704
Subsystem: Aminosugar metabolism

1. UDP-N-acetylglucosamine 1-carboxyvinyltransferase
   Phosphoenolpyruvate + UDP-N-acetyl-D-glucosamine => Phosphate + UDP-N-acetyl-3-O-(1-carboxyvinyl)-D-glucosamine  (cytosol)
   Genes: NP_bin_6_GM000853
Subsystem: Cell Wall/Membrane/Envelope Metabolism

1. Exo-xylosidase
   2 H2O + Xylotriose <=> 3 D-Xylose  (cytosol)
   Genes: NP_bin_6_GM001378
2. Exo-xylosidase
   H2O + Xylobiose <=> 2 D-Xylose  (cytosol)
   Genes: NP_bin_6_GM001378
Subsystem: Xylan Metabolism

1. Cation Diffusion Facilitator (Cdf) Tcdb:2.A.4.2.3
   Zinc [extracellular space] => Zinc [cytosol]
   Genes: NP_bin_6_GM000313 or NP_bin_6_GM000355 or NP_bin_6_GM000831
Subsystem: Channel-type facilitator